Propanoate metabolism in Bacillus thuringiensis
Subsystem of KBase model GCF_001420855.1, a genome-scale metabolic model of Bacillus thuringiensis. It holds 13 reactions and 12 genes.
The model file names no subsystems; reactions are grouped by the subsystem or pathway that their identifiers have in BiGG, VMH, KEGG or MetaCyc, so a group may be only a fragment of its pathway.

- NAD + CoA + 3-Oxo-2-methylpropanoate <-> NADH + CO2 + Propionyl-CoA in the cytosol. 2-Methyl-3-oxopropanoate:NAD+ oxidoreductase (CoA-propanoylating) (EC 1.2.1.27), encoded by AQ980_RS17830. KEGG R00922.
- H2O + Oxaloacetate + Propionyl-CoA -> CoA + H+ + 2-Methylcitrate in the cytosol. propanoyl-CoA:oxaloacetate C-propanoyltransferase (thioester-hydrolysing, 1-carboxyethyl-forming) (EC 2.3.3.5, 4.1.3.31), encoded by AQ980_RS17855. KEGG R00931.
- 2-Methylcitrate <-> H2O + cis-2-Methylaconitate in the cytosol. 2-Hydroxybutane-1,2,3-tricarboxylate hydro-lyase (EC 4.2.1.79), encoded by AQ980_RS17850. KEGG R04424.
- Methylisocitrate <-> H2O + cis-2-Methylaconitate in the cytosol. (2S,3R)-3-Hydroxybutane-1,2,3-tricarboxylate hydro-lyase (EC 4.2.1.99), encoded by AQ980_RS11655. KEGG R04425.
- CoA + 2-Oxobutyrate <-> Formate + Propionyl-CoA in the cytosol. propanoyl-CoA:formate C-propanoyltransferase (EC 2.3.1.-, 2.3.1.54), encoded by AQ980_RS27675. KEGG R06987.
- Phosphate + Propionyl-CoA <-> CoA + Propionyl phosphate in the cytosol. propanoyl-CoA:phosphate propanoyltransferase (EC 2.3.1.-, 2.3.1.222, 2.3.1.8), encoded by AQ980_RS02305. KEGG R00921.
- ATP + Propionate <-> ADP + Propionyl phosphate in the cytosol. ATP:propanoate phosphotransferase (EC 2.7.2.1, 2.7.2.15), encoded by AQ980_RS06590. KEGG R01353.
- ATP + CoA + Propionate <-> ADP + Phosphate + Propionyl-CoA in the cytosol. Propanoate:CoA ligase (ADP-forming) (EC 6.2.1.13), encoded by AQ980_RS06450. KEGG R00920.
- Methylisocitrate <-> Pyruvate + Succinate in the cytosol. (2S,3R)-3-hydroxybutane-1,2,3-tricarboxylate pyruvate-lyase (succinate-forming) (EC 4.1.3.30), encoded by AQ980_RS17845. KEGG R00409.
- Glycerone-phosphate -> Phosphate + 2-Oxopropanal in the cytosol. glycerone-phosphate phosphate-lyase (methylglyoxal-forming) (EC 4.2.3.3), encoded by AQ980_RS21760. KEGG R01016.
- PPi + Propionyladenylate -> ATP + Propionate in the cytosol. ATP:propanoate adenylyltransferase (EC 6.2.1.1, 6.2.1.17), encoded by AQ980_RS06450. KEGG R01354.
- CoA + Propionyladenylate -> AMP + H+ + Propionyl-CoA in the cytosol. Propionyladenylate:CoA propionyltransferase (EC 6.2.1.1, 6.2.1.17), encoded by AQ980_RS06450. KEGG R00926.
- Acetate + Acetoacetyl-CoA <-> Acetyl-CoA + Acetoacetate in the cytosol. Acetoacetyl-CoA:acetate CoA-transferase (EC 2.8.3.-, 2.8.3.8), encoded by AQ980_RS18050 and AQ980_RS18045. KEGG R01359.